One subsystem of output_orthofinder_from_IAI1 (PaulineGHG/aucomana), a genome-scale metabolic model of an organism or community that the file does not name: 7 reactions and 12 genes.

reaction | equation | compartment | EC | gene rule | PMID
putative enolase/dehydratase | 2-phospho-D-glycerate ⇌ H2O + phosphoenolpyruvate | cytosol | - | (UTI89_C4552) or (UTI89_C3148) or (UTI89_C1768) | -
phosphoenolpyruvate carboxylase | phosphoenolpyruvate + hydrogencarbonate → phosphate + oxaloacetate | cytosol | - | UTI89_C4547 | -
citrate synthase | acetyl-CoA + H2O + oxaloacetate → citrate + CoA + H+ | cytosol | - | (UTI89_C0715) or (UTI89_C0364) | -
bifunctional aconitate hydratase 2 and 2-methylisocitrate dehydratase | citrate ⇌ cis-aconitate + H2O | cytosol | - | (UTI89_C0131) or (UTI89_C1547) | -
cis-aconitate hydratase | cis-aconitate + H2O ⇌ D-threo-isocitrate | cytosol | - | (UTI89_C0131) or (UTI89_C1547) | -
isocitrate dehydrogenase, specific for NADP+; e14 prophage | D-threo-isocitrate + NADP+ ⇌ 2-oxoglutarate + CO2 + NADPH | cytosol | - | UTI89_C1342 and UTI89_C1266 | -
phosphoglyceromutase 1 | 2-phospho-D-glycerate ⇌ 3-phospho-D-glycerate | cytosol | - | (UTI89_C0752) or (UTI89_C4157) | -

Genes: UTI89_C4552, UTI89_C3148, UTI89_C1768, UTI89_C0752, UTI89_C4157, UTI89_C0131, UTI89_C1547, UTI89_C0715, UTI89_C0364, UTI89_C1342, UTI89_C1266, UTI89_C4547

Subsystem: ethylene biosynthesis V (engineered)